glutathione-mediated detoxification II in an organism or community that the file does not name
Subsystem of miBC2022_Adlercreutzia_agrestimuris_DSM109821-draft (thh32/MiMiC2), a genome-scale metabolic model of an organism or community that the file does not name. It holds 7 reactions and 1 gene.

1. L-Cysteine hydrogen-sulfide-lyase (deaminating; pyruvate-forming) (rxn00566_c0), EC 4.4.1.13, 4.4.1.6, 4.4.1.8
   H2O + L-Cysteine -> Pyruvate + H+ + NH3 + H2S  (cytosol)
   Genes: NODE_1_length_816679_cov_539.332728_178291_177056

2. L-Cystine L-Cysteine-lyase (deaminating) (rxn01735_c0), EC 4.4.1.13, 4.4.1.6, 4.4.1.8
   H2O + L-Cystine <-> Pyruvate + NH3 + Thiocysteine  (cytosol)
   Genes: NODE_1_length_816679_cov_539.332728_178291_177056

3. Cystathionine L-homocysteine-lyase (deaminating) (rxn00950_c0), EC 4.4.1.13, 4.4.1.6, 4.4.1.8
   H2O + Cystathionine -> Pyruvate + NH3 + Homocysteine  (cytosol)
   Genes: NODE_1_length_816679_cov_539.332728_178291_177056

4. Selenocystathionine L-homocysteine-lyase (deaminating) (rxn03379_c0), EC 4.4.1.13, 4.4.1.6, 4.4.1.8
   H2O + Selenocystathionine -> Pyruvate + NH3 + Selenohomocysteine  (cytosol)
   Genes: NODE_1_length_816679_cov_539.332728_178291_177056

5. S-Alkyl-L-cysteine alkylthiol-lyase (deaminating) (rxn06282_c0), EC 4.4.1.13, 4.4.1.6, 4.4.1.8
   H+ + H2O + S-Alkyl-L-cysteine -> Pyruvate + NH3 + Alkyl thiol  (cytosol)
   Genes: NODE_1_length_816679_cov_539.332728_178291_177056

6. RS-CH2-CH(NH3+)COO- thiol-lyase (deaminating) (rxn06404_c0), EC 4.4.1.13, 4.4.1.6, 4.4.1.8
   H+ + H2O + S-Aryl-L-cysteine -> Pyruvate + NH3 + RSH  (cytosol)
   Genes: NODE_1_length_816679_cov_539.332728_178291_177056

7. L-cystathionine L-homocysteine-lyase (deaminating; pyruvate-forming) (rxn15166_c0), EC 4.4.1.13, 4.4.1.6, 4.4.1.8
   H2O + (2R)-2-azaniumyl-4-{[(2R)-2-azaniumyl-2-carboxylatoethyl]sulfanyl}butanoate -> Pyruvate + NH3 + Homocysteine  (cytosol)
   Genes: NODE_1_length_816679_cov_539.332728_178291_177056